Valine, leucine and isoleucine biosynthesis - Chitinophaga sp. 180180018-2
KEGG pathway chii00290
Organism: Chitinophaga sp. 180180018-2 (Prokaryotes > Bacteria > Bacteroidota > Chitinophaga)
Derived from the reference map by orthology, which does not show that the pathway is active here.
Only part of this genome's gene assignments is listed here.
Class: Metabolism > Amino acid metabolism

Valine/isoleucine biosynthesis, pyruvate => valine / 2-oxobutanoate => isoleucine (module M00019, complete in this genome)
1) Pyruvate => (S)-2-Acetolactate. (S)-2-Acetolactate + CO2 <=> 2 Pyruvate (R00226, EC 2.2.1.6). Catalysed by acetolactate synthase I/II/III large subunit: UNH65_24310; acetolactate synthase I/III small subunit: ilvN (UNH65_24305).
2) (S)-2-Acetolactate <=> 3-Hydroxy-3-methyl-2-oxobutanoic acid (R05071, EC 1.1.1.86). Catalysed by ketol-acid reductoisomerase: ilvC (UNH65_24300).
3) 3-Hydroxy-3-methyl-2-oxobutanoic acid <=> (R)-2,3-Dihydroxy-3-methylbutanoate. (R)-2,3-Dihydroxy-3-methylbutanoate + NADP+ <=> 3-Hydroxy-3-methyl-2-oxobutanoic acid + NADPH + H+ (R04440, EC 1.1.1.86). Catalysed by ketol-acid reductoisomerase: ilvC.
  Alternative to steps 2-3: (S)-2-Acetolactate => (R)-2,3-Dihydroxy-3-methylbutanoate. (R)-2,3-Dihydroxy-3-methylbutanoate + NADP+ <=> (S)-2-Acetolactate + NADPH + H+ (R04439, EC 1.1.1.86). Catalysed by ketol-acid reductoisomerase: ilvC.
4) (R)-2,3-Dihydroxy-3-methylbutanoate => 3-Methyl-2-oxobutanoic acid. Reaction R04441.
5) 3-Methyl-2-oxobutanoic acid => L-Valine. Reaction R01214.
6) New starting compound: 2-Oxobutanoate => (S)-2-Aceto-2-hydroxybutanoate. Pyruvate + 2-Oxobutanoate <=> (S)-2-Aceto-2-hydroxybutanoate + CO2 (R08648, EC 2.2.1.6). Catalysed by acetolactate synthase I/II/III large subunit: UNH65_24310; acetolactate synthase I/III small subunit: ilvN.
7) (S)-2-Aceto-2-hydroxybutanoate <=> (R)-3-Hydroxy-3-methyl-2-oxopentanoate (R05069, EC 1.1.1.86). Catalysed by ketol-acid reductoisomerase: ilvC.
8) (R)-3-Hydroxy-3-methyl-2-oxopentanoate <=> (R)-2,3-Dihydroxy-3-methylpentanoate. (R)-2,3-Dihydroxy-3-methylpentanoate + NADP+ <=> (R)-3-Hydroxy-3-methyl-2-oxopentanoate + NADPH + H+ (R05068, EC 1.1.1.86). Catalysed by ketol-acid reductoisomerase: ilvC.
9) (R)-2,3-Dihydroxy-3-methylpentanoate => (S)-3-Methyl-2-oxopentanoic acid. Reaction R05070.
10) (S)-3-Methyl-2-oxopentanoic acid => L-Isoleucine. Reaction R02199.

Further reactions
  L-Threonine => 2-Oxobutanoate. L-Threonine <=> 2-Oxobutanoate + Ammonia (R00996, EC 4.3.1.19). Catalysed by threonine dehydratase: ilvA (UNH65_24295).
  D-erythro-3-Methylmalate => 2-Oxobutanoate. 2-Oxobutanoate + CO2 + NADH + H+ <=> D-erythro-3-Methylmalate + NAD+ (R00994, EC 1.1.1.85). Catalysed by 3-isopropylmalate dehydrogenase: leuB (UNH65_03095), leuB (UNH65_14590).
  (2R,3S)-3-Isopropylmalate <=> (2S)-2-Isopropyl-3-oxosuccinate. (2R,3S)-3-Isopropylmalate + NAD+ <=> (2S)-2-Isopropyl-3-oxosuccinate + NADH + H+ (R04426, EC 1.1.1.85). Catalysed by 3-isopropylmalate dehydrogenase: leuB.

Modules complete in this genome
  Valine/isoleucine biosynthesis, pyruvate => valine / 2-oxobutanoate => isoleucine (M00019)
  Isoleucine biosynthesis, pyruvate => 2-oxobutanoate (M00535)
  Isoleucine biosynthesis, threonine => 2-oxobutanoate => isoleucine (M00570)
  Leucine biosynthesis, 2-oxoisovalerate => 2-oxoisocaproate (M00432)
